Ubiquinone and other terpenoid-quinone biosynthesis in Ligilactobacillus salivarius cp400
Subsystem of Lactobacillus salivarius cp400 (Tjmoutinho/Lactobacillus), a genome-scale metabolic model of Ligilactobacillus salivarius cp400. It holds 12 reactions and 6 genes.
The model file names no subsystems; reactions are grouped by the subsystem or pathway that their identifiers have in BiGG, VMH, KEGG or MetaCyc, so a group may be only a fragment of its pathway.

reaction | equation | compartment | EC | gene rule | PMID
L-Tyrosine:2-oxoglutarate aminotransferase | 2-Oxoglutarate + L-Tyrosine <=> L-Glutamate + p-hydroxyphenylpyruvate | cytosol | 2.6.1.1, 2.6.1.5, 2.6.1.57 | (1273133_._3_._peg_._1129 or 1273133_._3_._peg_._1404 or 1273133_._3_._peg_._1706) or 1273133_._3_._peg_._555 | -
O-Succinylbenzoate:CoA ligase (AMP-forming) | ATP + CoA + Succinylbenzoate <=> PPi + AMP + H+ + Succinylbenzoyl-CoA | cytosol | 6.2.1.26 | 1273133_._3_._peg_._1612 | -
4-(2-carboxyphenyl)-4-oxobutanoyl-CoA dehydratase (cyclizing) | H+ + Succinylbenzoyl-CoA => H2O + 1,4-Dihydroxy-2-naphthoyl-CoA | cytosol | 4.1.3.36 | 1273133_._3_._peg_._1611 | -
rxn03397_c | S-Adenosyl-L-methionine + 2-Octaprenyl-6-methoxy-1,4-benzoquinone => S-Adenosyl-homocysteine + H+ + 2-Octaprenyl-3-methyl-6-methoxy-1,4-benzoquinone | cytosol | 2.1.1.201 | - | -
2-Octaprenyl-3-methyl-6-methoxy-1,4-benzoquinone ,NADPH2:oxygen oxidoreductase | NADPH + O2 + H+ + 2-Octaprenyl-3-methyl-6-methoxy-1,4-benzoquinone => H2O + NADP + 2-Octaprenyl-3-methyl-5-hydroxy-6-methoxy-1,4-benzoquinone | cytosol | 1.14.13.- | - | -
3-demethylubiquinone-9 3-o-methyltransferase | S-Adenosyl-L-methionine + 2-Octaprenyl-3-methyl-5-hydroxy-6-methoxy-1,4-benzoquinone => S-Adenosyl-homocysteine + H+ + Ubiquinone-8 | cytosol | 2.1.1.64 | - | -
S-adenosyl-L-methionine:3-(all-trans-octaprenyl)benzene-1,2-diol 2-O-methyltransferase | S-Adenosyl-L-methionine + 2-Octaprenyl-6-hydroxyphenol => S-Adenosyl-homocysteine + H+ + 2-Octaprenyl-6-methoxyphenol | cytosol | 2.1.1.222 | - | -
Chorismate hydroxymutase | Isochorismate => Chorismate | cytosol | 5.4.4.2, 5.4.99.6 | - | -
chorismate pyruvate-lyase (4-hydroxybenzoate-forming) | Chorismate => Pyruvate + 4-Hydroxybenzoate | cytosol | 4.1.3.40 | - | -
all-trans-octaprenyl-diphosphate:4-hydroxybenzoate 3-octaprenyltransferase | 4-Hydroxybenzoate + Farnesylfarnesylgeraniol => PPi + H+ + 3-Octaprenyl-4-hydroxybenzoate | cytosol | 2.5.1.-, 2.5.1.39 | - | -
3-octaprenyl-4-hydroxybenzoate carboxy-lyase | H+ + 3-Octaprenyl-4-hydroxybenzoate => CO2 + 2-Octaprenylphenol | cytosol | 4.1.1.- | - | -
(1R,6R)-6-hydroxy-2-succinylcyclohexa-2,4-diene-1-carboxylate hydrolyase (2-succinylbenzoate-forming) | H2O + Succinylbenzoate => SHCHC | cytosol | 4.2.1.113 | - | -